Aminosugar metabolism in Acinetobacter baumannii AB TG2018
Subsystem of AGORA2 Acinetobacter baumannii AB TG2018, a genome-scale metabolic model of Acinetobacter baumannii AB TG2018, version 2.01. It holds 7 reactions and 8 genes.

1. Glutamine-Fructose-6-Phosphate Transaminase (GF6PTA), EC 2.6.1.16
   D-Fructose 6-phosphate + L-glutamine => D-Glucosamine 6-phosphate + L-glutamate  (cytosol)
   Genes: 1221274.3.3496.peg

2. UDP-N-Acetylglucosamine Diphosphorylase (UAGDP), EC 2.7.7.23
   N-Acetyl-D-glucosamine 1-phosphate + proton + UTP => Diphosphate + UDP-N-acetyl-alpha-D-glucosamine(2-)  (cytosol)
   Genes: 1221274.3.3497_5_4.peg

3. UDP-N-acetylglucosamine 2-epimerase (UAG2E), EC 5.1.3.14
   UDP-N-acetyl-alpha-D-glucosamine(2-) <=> UDP-N-acetyl-D-mannosamine  (cytosol)
   Genes: B771_RS0105890

4. UDP-N-acetyl-D-glucosamine 2-epimerase (Hydrolysis) (UAG2EMA), EC 3.2.1.183, 5.1.3.14, 5.1.3.7
   Water + UDP-N-acetyl-alpha-D-glucosamine(2-) <=> N-acetyl-D-mannosamine + proton + UDP  (cytosol)
   Genes: B771_RS0105890

5. UDP-N-Acetylglucosamine 4-Epimerase (UAG4E), EC 5.1.3.7
   UDP-N-acetyl-alpha-D-glucosamine(2-) <=> UDP-N-acetyl-D-galactosamine(2-)  (cytosol)
   Genes: B771_RS0100645 or B771_RS0117600 or B771_RS0117655

6. UDP-N-acetylglucosamine acyltransferase (UAGAAT), EC 2.3.1.129
   (R)-3-Hydroxytetradecanoyl-[acyl-carrier protein] + UDP-N-acetyl-alpha-D-glucosamine(2-) <=> acyl carrier protein + UDP-3-O-(3-hydroxytetradecanoyl)-N-acetylglucosamine  (cytosol)
   Genes: B771_RS0100765

7. UDP-N-acetylglucosamine 1-carboxyvinyltransferase (EC 2.5.1.7) (UAGCVT_r)
   Phosphoenolpyruvate + UDP-N-acetyl-alpha-D-glucosamine(2-) <=> hydrogenphosphate + UDP-N-acetyl-3-O-(1-carboxyvinyl)-D-glucosamine  (cytosol)
   Genes: B771_RS0112935

Genes: 1221274.3.3496.peg, B771_RS0105890, B771_RS0100645, B771_RS0117600, B771_RS0117655, B771_RS0100765, B771_RS0112935, 1221274.3.3497_5_4.peg